One subsystem of Arnold2014_fum2_Cntl_Loopless_100220 (HAHerrmann/FluxSamplingCol0Fum2), a genome-scale metabolic model of Arabidopsis thaliana: 124 reactions.

- Sulfate [cytosol] ⇌ Sulfate [chloroplast]. SO4 diffusion, no gene assigned.
- Nitrite [cytosol] → Nitrite [chloroplast]. NO2 transporter, no gene assigned.
- ATP [cytosol] + ADP [chloroplast] + Orthophosphate [chloroplast] → ATP [chloroplast] + ADP [cytosol] + Orthophosphate [cytosol]. Nucleotide transporter, no gene assigned.
- ADP [cytosol] + ATP [mitochondrion] + Orthophosphate [cytosol] → ATP [cytosol] + Orthophosphate [mitochondrion] + ADP [mitochondrion]. ADP/ATP carrier, no gene assigned.
- Adenosine 5-phosphate [chloroplast] → Adenosine 5-phosphate [cytosol]. Brittle1 protein transporter, no gene assigned. Closed in the default model.
- Adenosine 5-phosphate [chloroplast] + NAD+ [cytosol] ⇌ NAD+ [chloroplast] + Adenosine 5-phosphate [cytosol]. NAD transporter, no gene assigned.
- ADP [chloroplast] → ADP [cytosol]. Brittle1 protein transporter, no gene assigned. Closed in the default model.
- ATP [chloroplast] → ATP [cytosol]. Brittle1 protein transporter, no gene assigned. Closed in the default model.
- ADP [chloroplast] + NAD+ [cytosol] ⇌ ADP [cytosol] + NAD+ [chloroplast]. NAD transporter, no gene assigned.
- Orthophosphate [cytosol] + 3-Phosphoglycerate [chloroplast] → Orthophosphate [chloroplast] + 3-Phosphoglycerate [cytosol]. TP/Pi translocator, no gene assigned.
- Orthophosphate [cytosol] + Glyceraldehyde 3-phosphate [chloroplast] → Orthophosphate [chloroplast] + Glyceraldehyde 3-phosphate [cytosol]. TP/Pi translocator, no gene assigned.
- Orthophosphate [cytosol] + Dihydroxyacetone phosphate [chloroplast] → Orthophosphate [chloroplast] + Dihydroxyacetone phosphate [cytosol]. TP/Pi translocator, no gene assigned. Closed in the default model.
- Phosphoenolpyruvate [cytosol] + Orthophosphate [chloroplast] → Orthophosphate [cytosol] + Phosphoenolpyruvate [chloroplast]. PEP/Pi translocator, no gene assigned. Closed in the default model.
- Glycolate [chloroplast] → Glycolate [cytosol]. GCA/GCEA shuffle, no gene assigned.
- Glycolate [cytosol] ⇌ Glycolate [peroxisome]. GCA diffusion, no gene assigned.
- Glycerate [cytosol] → Glycerate [chloroplast]. GCA/GCEA shuffle, no gene assigned. Closed in the default model.
- Glucose 6-phosphate [cytosol] + Orthophosphate [chloroplast] ⇌ Orthophosphate [cytosol] + Glucose 6-phosphate [chloroplast]. G6P exporter, no gene assigned.
- Glucose [chloroplast] → Glucose [cytosol]. Glc transporter, no gene assigned. Closed in the default model.
- Maltose [chloroplast] → Maltose [cytosol]. Mas exporter, no gene assigned. Closed in the default model.
- Ribose [cytosol] → Ribose [chloroplast]. Polyol transporter 5, no gene assigned.
- Succinate [cytosol] + Orthophosphate [mitochondrion] ⇌ Orthophosphate [cytosol] + Succinate [mitochondrion]. Dicarboxylate carrier, no gene assigned.
- alpha-Ketoglutarate, 2-Oxoglutarate [cytosol] + Citrate [mitochondrion] ⇌ alpha-Ketoglutarate, 2-Oxoglutarate [mitochondrion] + Citrate [cytosol]. Di-/ri-carboxylate carrier, no gene assigned.
- Oxaloacetate [cytosol] + Citrate [mitochondrion] ⇌ Oxaloacetate [mitochondrion] + Citrate [cytosol]. Di-/ri-carboxylate carrier, no gene assigned.
- Oxaloacetate [cytosol] + Isocitrate [mitochondrion] ⇌ Oxaloacetate [mitochondrion] + Isocitrate [cytosol]. Di-/ri-carboxylate carrier, no gene assigned.
- alpha-Ketoglutarate, 2-Oxoglutarate [cytosol] + Isocitrate [mitochondrion] → alpha-Ketoglutarate, 2-Oxoglutarate [mitochondrion] + Isocitrate [cytosol]. Di-/ri-carboxylate carrier, no gene assigned. Closed in the default model.
- cis-Aconitate [mitochondrion] + alpha-Ketoglutarate, 2-Oxoglutarate [cytosol] → cis-Aconitate [cytosol] + alpha-Ketoglutarate, 2-Oxoglutarate [mitochondrion]. Di-/ri-carboxylate carrier, no gene assigned. Closed in the default model.
- Oxaloacetate [cytosol] + cis-Aconitate [mitochondrion] → cis-Aconitate [cytosol] + Oxaloacetate [mitochondrion]. Di-/ri-carboxylate carrier, no gene assigned. Closed in the default model.
- Succinate [cytosol] + Citrate [mitochondrion] → Succinate [mitochondrion] + Citrate [cytosol]. Di-/ri-carboxylate carrier, no gene assigned. Closed in the default model.
- Succinate [cytosol] + Isocitrate [mitochondrion] → Succinate [mitochondrion] + Isocitrate [cytosol]. Di-/ri-carboxylate carrier, no gene assigned. Closed in the default model.
- cis-Aconitate [mitochondrion] + Succinate [cytosol] → cis-Aconitate [cytosol] + Succinate [mitochondrion]. Di-/ri-carboxylate carrier, no gene assigned. Closed in the default model.
- Succinate [cytosol] + Fumarate [mitochondrion] → Succinate [mitochondrion] + Fumarate [cytosol]. SCA/Fum carrier, no gene assigned. Closed in the default model.
- GABA, 4-Aminobutyrate [cytosol] ⇌ GABA, 4-Aminobutyrate [mitochondrion]. B0,+-type amino acid transporter 1, no gene assigned.
- Proline [cytosol] → Proline [mitochondrion]. Pro uniporter, no gene assigned.
- 1-Pyrroline-5-carboxylate [chloroplast] → 1-Pyrroline-5-carboxylate [cytosol]. P5C exporter, no gene assigned.
- 1-Pyrroline-5-carboxylate [mitochondrion] → 1-Pyrroline-5-carboxylate [cytosol]. P5C exporter, no gene assigned. Closed in the default model.
- Fumarate [chloroplast] → Fumarate [cytosol]. Fum exporter, no gene assigned. Closed in the default model.
- Homocysteine [chloroplast] → Homocysteine [cytosol]. H-Cys exporter, no gene assigned.
- Orotate [mitochondrion] → Orotate [cytosol]. orO exporter, no gene assigned. Closed in the default model.
- Dihydroorotate [chloroplast] → Dihydroorotate [cytosol]. DHO shuffle, no gene assigned. Closed in the default model.
- Dihydroorotate [cytosol] → Dihydroorotate [mitochondrion]. DHO shuffle, no gene assigned. Closed in the default model.
- O2, oxygen [cytosol] ⇌ O2, oxygen [chloroplast]. O2 diffusion, no gene assigned.
- O2, oxygen [cytosol] ⇌ O2, oxygen [mitochondrion]. O2 diffusion, no gene assigned.
- O2, oxygen [cytosol] ⇌ O2, oxygen [peroxisome]. O2 diffusion, no gene assigned.
- CO2, carbon dioxide [cytosol] ⇌ CO2, carbon dioxide [chloroplast]. CO2 diffusion, no gene assigned.
- CO2, carbon dioxide [cytosol] → CO2, carbon dioxide [mitochondrion]. CO2 diffusion, no gene assigned. Closed in the default model.
- H2O, water [cytosol] ⇌ H2O, water [chloroplast]. H2O diffusion, no gene assigned.
- H2O, water [cytosol] ⇌ H2O, water [mitochondrion]. H2O diffusion, no gene assigned.
- H2O, water [cytosol] → H2O, water [peroxisome]. H2O diffusion, no gene assigned. Closed in the default model.
- H+, proton [cytosol] → H+, proton [peroxisome]. Proton diffusion, no gene assigned. Closed in the default model.
- Ammonia [cytosol] ⇌ Ammonia [chloroplast]. NH4 diffusion, no gene assigned.
- Ammonia [cytosol] → Ammonia [mitochondrion]. NH4 diffusion, no gene assigned. Closed in the default model.
- Hydrogen sulfide [cytosol] ⇌ Hydrogen sulfide [chloroplast]. H2S diffusion, no gene assigned.
- Hydrogen sulfide [cytosol] ⇌ Hydrogen sulfide [mitochondrion]. H2S diffusion, no gene assigned.
- Acetate [cytosol] ⇌ Acetate [chloroplast]. AC diffusion, no gene assigned.
- Acetate [cytosol] ⇌ Acetate [mitochondrion]. AC diffusion, no gene assigned.
- Pyruvate [cytosol] ⇌ Pyruvate [chloroplast]. Pyr diffusion, no gene assigned.
- Pyruvate [cytosol] ⇌ Pyruvate [mitochondrion]. Pyr diffusion, no gene assigned.
- Pyruvate [cytosol] ⇌ Pyruvate [peroxisome]. Pyr diffusion, no gene assigned.
- Glycerate [cytosol] → Glycerate [peroxisome]. GCEA diffusion, no gene assigned. Closed in the default model.
- Oxaloacetate [cytosol] → Oxaloacetate [peroxisome]. OAA diffusion, no gene assigned. Closed in the default model.
- alpha-Ketoglutarate, 2-Oxoglutarate [cytosol] ⇌ alpha-Ketoglutarate, 2-Oxoglutarate [peroxisome]. KG diffusion, no gene assigned.
- Asparagine [cytosol] → Asparagine [peroxisome] + H+, proton [peroxisome]. Asn diffusion, no gene assigned. Closed in the default model.
- Aspartate [cytosol] → Aspartate [peroxisome]. Asp diffusion, no gene assigned. Closed in the default model.
- Cysteine [cytosol] ⇌ Cysteine [peroxisome]. Cys diffusion, no gene assigned.
- Glutamine [cytosol] → H+, proton [peroxisome] + Glutamine [peroxisome]. Gln diffusion, no gene assigned. Closed in the default model.
- Glycine [cytosol] → Glycine [peroxisome]. Gly diffusion, no gene assigned. Closed in the default model.
- Methionine [cytosol] → Methionine [peroxisome]. Met diffusion, no gene assigned. Closed in the default model.
- Proline [cytosol] → Proline [peroxisome]. Pro diffusion, no gene assigned. Closed in the default model.
- Alanine [chloroplast] → Alanine [cytosol]. Ala exporter, no gene assigned.
- Alanine [cytosol] → Alanine [mitochondrion]. B0,+-type amino acid transporter 1, no gene assigned. Closed in the default model.
- Alanine [cytosol] ⇌ Alanine [peroxisome]. Ala diffusion, no gene assigned.
- Arginine [chloroplast] → Arginine [cytosol]. Arg exporter, no gene assigned. Closed in the default model.
- Arginine [cytosol] ⇌ Arginine [mitochondrion]. B0,+-type amino acid transporter 1, no gene assigned.
- Histidine [mitochondrion] + Arginine [cytosol] → Arginine [mitochondrion] + Histidine [cytosol]. Basic amino acid carriers, no gene assigned. Closed in the default model.
- Histidine [cytosol] → Histidine [peroxisome]. His diffusion, no gene assigned. Closed in the default model.
- Histidine [cytosol] → Histidine [mitochondrion]. His importer, no gene assigned. Closed in the default model.
- Lysine [mitochondrion] + Arginine [cytosol] → Arginine [mitochondrion] + Lysine [cytosol]. Basic amino acid carriers, no gene assigned. Closed in the default model.
- Lysine [cytosol] → Lysine [mitochondrion]. B0,+-type amino acid transporter 1, no gene assigned. Closed in the default model.
- Lysine [cytosol] → Lysine [peroxisome]. Lys diffusion, no gene assigned. Closed in the default model.
- Arginine [cytosol] → Arginine [peroxisome]. Arg diffusion, no gene assigned. Closed in the default model.
- Asparagine [cytosol] → Asparagine [chloroplast] + H+, proton [chloroplast]. Asn importer, no gene assigned. Closed in the default model.
- 5-Phosphoribosyl 1-pyrophosphate [chloroplast] + H+, proton [chloroplast] → 5-Phosphoribosyl 1-pyrophosphate [cytosol]. PRPP exporter, no gene assigned.
- Asparagine [cytosol] → Asparagine [mitochondrion]. Asn importer, no gene assigned. Closed in the default model.
- Histidine [chloroplast] → Histidine [cytosol]. His exporter, no gene assigned. Closed in the default model.
- Isoleucine [chloroplast] → Isoleucine [cytosol]. Ile exporter, no gene assigned. Closed in the default model.
- Isoleucine [cytosol] → Isoleucine [peroxisome]. Ile diffusion, no gene assigned. Closed in the default model.
- Isoleucine [cytosol] → Isoleucine [mitochondrion]. Ile importer, no gene assigned. Closed in the default model.
- Leucine [chloroplast] → Leucine [cytosol]. Leu exporter, no gene assigned. Closed in the default model.
- Leucine [cytosol] → Leucine [peroxisome]. Leu diffusion, no gene assigned. Closed in the default model.
- Leucine [cytosol] → Leucine [mitochondrion]. Leu importer, no gene assigned. Closed in the default model.
- Lysine [chloroplast] → Lysine [cytosol]. Lys exporter, no gene assigned.
- Methionine [cytosol] → Methionine [chloroplast]. Met importer, no gene assigned. Closed in the default model.
- Methionine [cytosol] → Methionine [mitochondrion]. Met importer, no gene assigned. Closed in the default model.
- Phenylalanine [chloroplast] → Phenylalanine [cytosol]. Phe exporter, no gene assigned.
- Phenylalanine [cytosol] → Phenylalanine [peroxisome]. Phe diffusion, no gene assigned. Closed in the default model.
- Phenylalanine [cytosol] → Phenylalanine [mitochondrion]. Phe importer, no gene assigned. Closed in the default model.
- Proline [cytosol] → Proline [chloroplast]. Pro importer, no gene assigned. Closed in the default model.
- Serine [chloroplast] → Serine [cytosol]. Ser exporter, no gene assigned.
- Serine [cytosol] → Serine [peroxisome]. Ser diffusion, no gene assigned. Closed in the default model.
- Serine [cytosol] → Serine [mitochondrion]. Ser importer, no gene assigned.
- Glycine [cytosol] + Serine [mitochondrion] → Serine [cytosol] + Glycine [mitochondrion]. Gly/Ser shuffle, no gene assigned.
- Threonine [chloroplast] → Threonine [cytosol]. Thr exporter, no gene assigned.
- Threonine [cytosol] → Threonine [peroxisome]. Thr diffusion, no gene assigned. Closed in the default model.
- Threonine [cytosol] → Threonine [mitochondrion]. Thr importer, no gene assigned. Closed in the default model.
- Tryptophan [chloroplast] → Tryptophan [cytosol]. Trp exporter, no gene assigned. Closed in the default model.
- Tryptophan [cytosol] → Tryptophan [peroxisome]. Trp diffusion, no gene assigned. Closed in the default model.
- Tryptophan [cytosol] → Tryptophan [mitochondrion]. Trp importer, no gene assigned. Closed in the default model.
- Tyrosine [chloroplast] → Tyrosine [cytosol]. Tyr exporter, no gene assigned.
- Tyrosine [cytosol] → Tyrosine [peroxisome]. Tyr diffusion, no gene assigned. Closed in the default model.
- Tyrosine [cytosol] → Tyrosine [mitochondrion]. Tyr importer, no gene assigned. Closed in the default model.
- Valine [chloroplast] → Valine [cytosol]. Val exporter, no gene assigned.
- Valine [cytosol] → Valine [peroxisome]. Val diffusion, no gene assigned. Closed in the default model.
- Valine [cytosol] → Valine [mitochondrion]. Val importer, no gene assigned. Closed in the default model.
- Orthophosphate [mitochondrion] + Malate [cytosol] ⇌ Orthophosphate [cytosol] + Malate [mitochondrion]. Dicarboxylate carrier, no gene assigned.
- Malate [chloroplast] + alpha-Ketoglutarate, 2-Oxoglutarate [cytosol] → Malate [cytosol] + alpha-Ketoglutarate, 2-Oxoglutarate [chloroplast]. Dicarboxylate transporter, no gene assigned. Closed in the default model.
- Glutamate [chloroplast] + Malate [cytosol] → Malate [chloroplast] + Glutamate [cytosol]. Dicarboxylate transporter, no gene assigned. Closed in the default model.
- Glutamate [cytosol] ⇌ Glutamate [mitochondrion]. B0,+-type amino acid transporter 1, no gene assigned.
- Proline [cytosol] + Glutamate [mitochondrion] → Proline [mitochondrion] + Glutamate [cytosol]. Pro/Glu antiporter, no gene assigned. Closed in the default model.
- Glutamate [cytosol] ⇌ Glutamate [peroxisome]. Glu diffusion, no gene assigned.
- Glutamate [cytosol] → Glutamate [chloroplast]. Glu importer, no gene assigned.
- Citrate [mitochondrion] + Malate [cytosol] → Citrate [cytosol] + Malate [mitochondrion]. Di-/ri-carboxylate carrier, no gene assigned. Closed in the default model.
- Isocitrate [mitochondrion] + Malate [cytosol] → Isocitrate [cytosol] + Malate [mitochondrion]. Di-/ri-carboxylate carrier, no gene assigned. Closed in the default model.
- cis-Aconitate [mitochondrion] + Malate [cytosol] → Malate [mitochondrion] + cis-Aconitate [cytosol]. Di-/ri-carboxylate carrier, no gene assigned. Closed in the default model.
- Malate [cytosol] → Malate [peroxisome]. Mal diffusion, no gene assigned. Closed in the default model.

Subsystem: transport